One subsystem of iJL208 with inactive CHTNDAe (jclachance/iJL208), a genome-scale metabolic model of an organism or community that the file does not name: 17 reactions and 7 genes.

reaction | equation | compartment | EC | gene rule | PMID
aminopeptidase | L-alanyl-L-aspartate + H2O ⇌ L-Alanine + L-Aspartate | cytosol | - | Mfl056 or (pepA and pepA and pepA) or map or Mfl241 or Mfl379 | -
aminopeptidase | H2O + met-L-ala-L ⇌ L-Alanine + L-Methionine | cytosol | - | Mfl056 or (pepA and pepA and pepA) or map or Mfl241 or Mfl379 | -
aminopeptidase | ala-L-gln-L + H2O ⇌ L-Alanine + L-Glutamine | cytosol | - | Mfl056 or (pepA and pepA and pepA) or map or Mfl241 or Mfl379 | -
aminopeptidase | ala-L-glu-L + H2O ⇌ L-Alanine + L-Glutamate | cytosol | - | Mfl056 or (pepA and pepA and pepA) or map or Mfl241 or Mfl379 | -
aminopeptidase | L-alanylglycine + H2O ⇌ L-Alanine + Glycine | cytosol | - | Mfl056 or (pepA and pepA and pepA) or map or Mfl241 or Mfl379 | -
aminopeptidase | Alanylhistidine + H2O ⇌ L-Alanine + L-Histidine | cytosol | - | Mfl056 or (pepA and pepA and pepA) or map or Mfl241 or Mfl379 | -
aminopeptidase | N-L-Alanyl-L-leucine + H2O ⇌ L-Alanine + L-Leucine | cytosol | - | Mfl056 or (pepA and pepA and pepA) or map or Mfl241 or Mfl379 | -
aminopeptidase | N-L-alanyl-L-threonine + H2O ⇌ L-Alanine + L-Threonine | cytosol | - | Mfl056 or (pepA and pepA and pepA) or map or Mfl241 or Mfl379 | -
aminopeptidase | glycyl-L-glutamic acid + H2O ⇌ L-Glutamate + Glycine | cytosol | - | Mfl056 or (pepA and pepA and pepA) or map or Mfl241 or Mfl379 | -
aminopeptidase | N-Glycyl-L-methionine + H2O ⇌ Glycine + L-Methionine | cytosol | - | Mfl056 or (pepA and pepA and pepA) or map or Mfl241 or Mfl379 | -
aminopeptidase | N-glycyl-L-aspartic acid + H2O ⇌ L-Aspartate + Glycine | cytosol | - | Mfl056 or (pepA and pepA and pepA) or map or Mfl241 or Mfl379 | -
aminopeptidase | L-Proline, 1-glycyl- + H2O ⇌ Glycine + L-Proline | cytosol | - | Mfl056 or (pepA and pepA and pepA) or map or Mfl241 or Mfl379 | -
aminopeptidase | glycyl-L-asparagine + H2O ⇌ L-Asparagine + Glycine | cytosol | - | Mfl056 or (pepA and pepA and pepA) or map or Mfl241 or Mfl379 | -
aminopeptidase | L-Glycylglutamine + H2O ⇌ L-Glutamine + Glycine | cytosol | - | Mfl056 or (pepA and pepA and pepA) or map or Mfl241 or Mfl379 | -
glycine hydroxymethyltransferase, reversible | L-Serine + 5,6,7,8-Tetrahydrofolate ⇌ Glycine + H2O + 5,10-Methylenetetrahydrofolate | cytosol | 2.1.2.1 | glyA | -
membrane alanyl aminopeptidase | Cys-Gly + H2O ⇌ L-Cysteine + Glycine | cytosol | - | - | -
pyrroline-5-carboxylate reductase | 1-Pyrroline-5-carboxylate + 2 H+ + NADPH → NADP+ + L-Proline | cytosol | 1.5.1.2 | Mfl045 | -

Genes: Mfl056, pepA, map, Mfl241, Mfl379, glyA, Mfl045

Subsystem: Amino acid salvage